Reactions with no subsystem in Bacteroidales bacterium 45-6 (part 1 of 2)
Subsystem of 1895719.0 (lanl/friendlyNets), a genome-scale metabolic model of Bacteroidales bacterium 45-6. It holds 231 reactions and 157 genes.

reaction | equation | compartment | EC | gene rule | PMID
rxn09126_c0: Phospholipase A1 (phosphatidate, n-C16:0) (periplasm) | H2O + 1,2-dihexadecanoyl-sn-glycerol 3-phosphate <=> Palmitate + 2-hexadecanoyl-sn-glycerol 3-phosphate + H+ | cytosol | 3.1.1.32 | OJU53234.1 | -
rxn09154_c0: Phospholipase A2 (phosphatidylethanolamine, n-C16:0) (periplasm) | phosphatidylethanolamine dihexadecanoyl + H2O <=> 1-Acyl-sn-glycero-3-phosphoethanolamine hexadecanoyl + H+ + Palmitate | cytosol | 3.1.1.4 | OJU53234.1 | -
rxn09161_c0: Phospholipase A2 (phosphatidylglycerol, n-C16:0) (periplasm) | Phosphatidylglycerol dihexadecanoyl + H2O <=> 1-Acyl-sn-glycero-3-phosphoglycerol hexadecanoyl + H+ + Palmitate | cytosol | 3.1.1.4 | OJU53234.1 | -
rxn09133_c0: Phospholipase A1 (phosphatidylethanolamine, n-C16:0) (periplasm) | H2O + phosphatidylethanolamine dihexadecanoyl <=> 2-Acyl-sn-glycero-3-phosphoethanolamine (n-C16:0) + H+ + Palmitate | cytosol | 3.1.1.32 | OJU53234.1 | -
rxn09147_c0: Phospholipase A2 (phosphatidate, n-C16:0) (periplasm) | H2O + 1,2-dihexadecanoyl-sn-glycerol 3-phosphate <=> 1-hexadecanoyl-sn-glycerol 3-phosphate + H+ + Palmitate | cytosol | 3.1.1.4 | OJU53234.1 | -
rxn09140_c0: Phospholipase A1 (phosphatidylglycerol, n-C16:0) (periplasm) | H2O + Phosphatidylglycerol dihexadecanoyl <=> 2-Acyl-sn-glycero-3-phosphoglycerol hexadecanoyl + H+ + Palmitate | cytosol | 3.1.1.32 | OJU53234.1 | -
rxn05250_c0: FACOAL160(ISO) | ATP + fa6 + CoA => AMP + fa6coa + PPi | cytosol | 6.2.1.3 | OJU55804.1 or OJU54748.1 or OJU48191.1 | -
rxn05457_c0: [Acyl-carrier-protein] acetyltransferase | Myristoyl-ACP + CoA <=> Myristoyl-CoA + ACP | cytosol | - | OJU40764.1 | -
rxn05459_c0: stearyl-ACP:[acyl-carrier-protein] transferase | Octodecanoyl-ACP + CoA + H+ <=> strcoa + ACP | cytosol | 2.3.1.3 | OJU40764.1 | -
rxn08017_c0: acyl-[acyl-carrier-protein] synthetase  (n-C16:1) | hexadecenoate + ATP + ACP => Hexadecenoyl-ACP + PPi + AMP + 2 H+ | cytosol | 6.2.1.20 | OJU53772.1 | -
rxn08020_c0: laurate-[acyl-carrier-protein] ligase | ATP + ddca + ACP => PPi + AMP + H+ + Dodecanoyl-ACP | cytosol | 6.2.1.20 | OJU53772.1 | -
rxn08546_c0: glycerol-3-phosphate acyltransferase (C12:0) | Glycerol-3-phosphate + Dodecanoyl-ACP => 1-dodecanoyl-sn-glycerol 3-phosphate + ACP | cytosol | 2.3.1.15 | OJU53772.1 | -
rxn08015_c0: acyl-[acyl-carrier-protein] synthetase  (n-C14:1) | ATP + ACP + tetradecenoate => PPi + AMP + 2 H+ + Tetradecenoyl-ACP | cytosol | 6.2.1.20 | OJU53772.1 | -
rxn08548_c0: glycerol-3-phosphate acyltransferase (C14:1) | Tetradecenoyl-ACP + 2 H+ + Glycerol-3-phosphate => ACP + 1-tetradec-7-enoyl-sn-glycerol 3-phosphate | cytosol | 2.3.1.15 | OJU53772.1 | -
bio1: biomass | 0.00280616 Siroheme + 0.375389 L-Leucine + 0.00280616 Cu2+ + 0.0250106 core oligosaccharide lipid A + 0.241799 L-Isoleucine + 0.00280616 Ca2+ + 0.00280616 Putrescine + 0.0311453 Stearoylcardiolipin (B. subtilis) + 0.00280616 Cl- + 0.352233 L-Valine + 0.0792636 L-Histidine + 0.00280616 Calomide + 0.00280616 Tetrahydrofolate + 0.00280616 Ubiquinone-8 + 0.00280616 Heme + 0.00280616 Fe2+ + 0.0250106 Peptidoglycan polymer (n subunits) + 0.00280616 Menaquinone 8 + 0.00280616 Riboflavin + 0.00280616 NAD + 40.1102 ATP + 0.219088 L-Glutamate + 0.0908319 UTP + 0.00280616 FMN + 0.00280616 Spermidine + 0.00280616 CoA + 0.0311453 phosphatidylethanolamine dioctadecanoyl + 0.0311453 Phosphatidylglycerol dioctadecanoyl + 0.00280616 Sulfate + 0.427934 L-Alanine + DNA replication + 0.00280616 Mn2+ + 0.00280616 Zn2+ + 0.211073 L-Threonine + 0.00280616 10-Formyltetrahydrofolate + 0.00280616 Pyridoxal phosphate + 0.00280616 BIOT + 0.00280616 ACP + 0.246697 L-Arginine + 0.00280616 S-Adenosyl-L-methionine + 0.0157642 TTP + Protein biosynthesis + 0.135407 GTP + 0.00280616 GSH + 0.00280616 Co2+ + 0.200831 L-Aspartate + 0.184355 L-Proline + 0.0841036 CTP + 0.00280616 2-Demethylmenaquinone 8 + 0.219088 L-Glutamine + 0.00280616 NADP + 0.00280616 5-Methyltetrahydrofolate + 0.50987 Glycine + 0.154519 L-Phenylalanine + RNA transcription + 0.0162769 dCTP + 0.200831 L-Asparagine + 0.127801 L-Methionine + 0.00280616 UDP-N-acetylglucosamine + 0.0157642 dATP + 0.0250106 Bactoprenyl diphosphate + 0.120677 L-Tyrosine + 0.0472019 L-Tryptophan + 0.0162769 dGTP + 0.00280616 fe3 + 0.0761465 L-Cysteine + 0.00280616 TPP + 35.5403 H2O + 0.00280616 FAD + 0.179456 L-Serine + 0.00280616 K+ + 0.285438 L-Lysine + 0.00280616 Mg => 0.00280616 apo-ACP + Biomass + 40 ADP + 40 H+ + 0.4846 PPi + 39.9972 Phosphate + 0.00280616 Dimethylbenzimidazole + 0.0250106 Peptidoglycan polymer (n-1 subunits) + 0.00280616 Cobinamide | cytosol | - | - | -
rxn10199_c0: Peptidoglycan subunit synthesis | Undecaprenyl-diphospho-N-acetylmuramoyl--N-acetylglucosamine-L-ala-D-glu-meso-2-6-diaminopimeloyl-D-ala-D-ala + Peptidoglycan polymer (n-1 subunits) <=> Bactoprenyl diphosphate + Peptidoglycan polymer (n subunits) | cytosol | - | OJU48094.1 or OJU39089.1 | -
rxn09144_c0: Phospholipase A2 (phosphatidate, n-C12:0) (periplasm) | H2O + 1,2-didodecanoyl-sn-glycerol 3-phosphate <=> 2 H+ + ddca + 1-dodecanoyl-sn-glycerol 3-phosphate | cytosol | 3.1.1.4 | OJU53234.1 | -
rxn09130_c0: Phospholipase A1 (phosphatidylethanolamine, n-C12:0) (periplasm) | phosphatidylethanolamine didodecanoyl + H2O <=> ddca + 2-Acyl-sn-glycero-3-phosphoethanolamine dodecanoyl + H+ | cytosol | 3.1.1.32 | OJU53234.1 | -
rxn09158_c0: Phospholipase A2 (phosphatidylglycerol, n-C12:0) (periplasm) | Phosphatidylglycerol didodecanoyl + H2O <=> 1-Acyl-sn-glycero-3-phosphoglycerol dodecanoyl + H+ + ddca | cytosol | 3.1.1.4 | OJU53234.1 | -
rxn09123_c0: Phospholipase A1 (phosphatidate, n-C12:0) (periplasm) | H2O + 1,2-didodecanoyl-sn-glycerol 3-phosphate <=> 2-dodecanoyl-sn-glycerol 3-phosphate + H+ + ddca | cytosol | 3.1.1.32 | OJU53234.1 | -
rxn09151_c0: Phospholipase A2 (phosphatidylethanolamine, n-C12:0) (periplasm) | H2O + phosphatidylethanolamine didodecanoyl <=> 1-Acyl-sn-glycero-3-phosphoethanolamine dodecanoyl + H+ + ddca | cytosol | 3.1.1.4 | OJU53234.1 | -
rxn09137_c0: Phospholipase A1 (phosphatidylglycerol, n-C12:0) (periplasm) | H2O + Phosphatidylglycerol didodecanoyl <=> 2-Acyl-sn-glycero-3-phosphoglycerol dodecanoyl + H+ + ddca | cytosol | 3.1.1.32 | OJU53234.1 | -
rxn13783_c0: DNA replication | => DNA replication | cytosol | - | OJU54258.1 or (OJU53240.1 and OJU49641.1 and OJU47911.1 and (OJU49714.1 or OJU36235.1) and OJU53446.1 and OJU55342.1 and OJU38636.1 and OJU48474.1 and OJU54585.1 and OJU45339.1) | -
rxn10270_c0: isohexadecanoyl-Phosphatidylglycerophosphate phosphohydrolase | Diisohexadecanoylphosphatidylglycerophosphate + H2O => Diisohexadecanoylphosphatidylglycerol + Phosphate + H+ | cytosol | 3.1.3.27 | OJU39489.1 | -
rxn09240_c0: Sulfate adenyltransferase | GTP + Sulfate + H2O + ATP => GDP + APS + Phosphate + PPi + H+ | cytosol | - | OJU47406.1 and OJU47407.1 | -
rxn05256_c0: AMP,sulfite:thioredoxin-disulfide oxidoreductase(adenosine-5'-phosphosulfate-forming) | APS + trdrd => AMP + H+ + Sulfite + trdox | cytosol | 1.8.4.10 | OJU47405.1 | -
rxn05902_c0: sulphite reductase | 3 H2O + H2S + 3 Oxidizedferredoxin <=> 6 H+ + Sulfite + 3 Reducedferredoxin | cytosol | 1.8.7.1 | OJU53881.1 | -
rxn05938_c0: pyruvate ferredoxin oxidoreductase | Reducedferredoxin + CO2 + Acetyl-CoA + H+ <=> Oxidizedferredoxin + CoA + Pyruvate | cytosol | 1.2.7.1 | OJU49192.1 | -
rxn00460_c0: UTP:pyruvate 2-O-phosphotransferase | UTP + Pyruvate => UDP + Phosphoenolpyruvate + H+ | cytosol | 2.7.1.40 | OJU56564.1 | -
rxn00411_c0: CTP:pyruvate 2-O-phosphotransferase | Pyruvate + CTP => CDP + Phosphoenolpyruvate + H+ | cytosol | 2.7.1.40 | OJU56564.1 | -
rxn08291_c0: D-Amino acid dehydrogenase | H2O + FAD + H+ + D-Alanine <=> NH3 + Pyruvate + FADH2 | cytosol | 1.4.99.1 | OJU51473.1 | -
rxn02185_c0: 2-Acetolactate pyruvate-lyase (carboxylating) | Pyruvate + 2-Hydroxyethyl-ThPP => ALCTT + TPP | cytosol | 2.2.1.6 | - | -
rxn03194_c0: (S)-2-Aceto-2-hydroxybutanoate pyruvate-lyase (carboxylating) | 2-Oxobutyrate + 2-Hydroxyethyl-ThPP <=> TPP + 2-Aceto-2-hydroxybutanoate | cytosol | 2.2.1.6 | OJU53540.1 and OJU53542.1 | -
rxn07439_c0: L-methionine:thioredoxin-disulfide S-oxidoreductase [L-methionine (R)-S-oxide-forming] | H2O + L-Methionine + trdox <=> L-Methionine (R)-S-oxide + trdrd | cytosol | 1.8.4.14 | OJU38499.1 | -
rxn05733_c0: O3-acetyl-L-serine:thiosulfate 2-amino-2-carboxyethyltransferase (reducing, L-cysteine-forming) | H2S2O3 + O-Acetyl-L-serine + trdrd => Sulfite + Acetate + H+ + L-Cysteine + trdox | cytosol | 2.5.1.47, 2.5.1.49 | OJU42937.1 or OJU55095.1 | -
rxn07438_c0: peptide-methionine:thioredoxin-disulfide S-oxidoreductase | Peptide-L-methionine + H2O + trdox <=> Peptide-L-methionine (R)-S-oxide + trdrd | cytosol | 1.8.4.12 | OJU38353.1 | -
rxn01210_c0: 10-Formyltetrahydrofolate:L-glutamate ligase (ADP-forming) | 10-Formyltetrahydrofolate + ATP + L-Glutamate => 10-Formyl-THF-L-glutamate + ADP + Phosphate + H+ | cytosol | 6.3.2.12, 6.3.2.17 | OJU51583.1 and OJU51583.1 | -
rxn10225_c0: isohexadecanoyl-phosphatidate cytidylyltransferase | 1,2-diisohexadecanoyl-sn-glycerol 3-phosphate + CTP => PPi + H+ + CDP-1,2-diisohexadecanoylglycerol | cytosol | 2.7.7.41 | OJU49320.1 | -
rxn10231_c0: isohexadecanoyl-CDPdiacylglycerol-serine O-phosphatidyltransferase | CDP-1,2-diisohexadecanoylglycerol + L-Serine => CMP + Diisohexadecanoylphosphatidylserine + 2 H+ | cytosol | 2.7.8.8 | OJU37823.1 | -
rxn10237_c0: isohexadecanoyl-phosphatidylserine decarboxylase | 2 H+ + Diisohexadecanoylphosphatidylserine => Diisohexadecanoylphosphatidylethanolamine + CO2 | cytosol | 4.1.1.65 | OJU37822.1 | -
rxn00816_c0: Lactose galactohydrolase | LACT + H2O <=> Galactose + D-Glucose | cytosol | 3.2.1.108, 3.2.1.23 | OJU54783.1 or OJU44233.1 or OJU38194.1 or OJU51758.1 or OJU53914.1 or OJU56363.1 or OJU51419.1 or OJU37531.1 or OJU53575.1 or OJU51760.1 or OJU48565.1 or OJU49629.1 | -
rxn08934_c0: Maltodextrin glucosidase (maltopentaose) | Maltopentaose + H2O <=> Maltotetraose + D-Glucose | cytosol | - | OJU50624.1 or OJU54325.1 | -
rxn08935_c0: Maltodextrin glucosidase (maltohexaose) | H2O + Maltohexaose <=> D-Glucose + Maltopentaose | cytosol | - | OJU50624.1 or OJU54325.1 | -
rxn00223_c0: D-glucose aldose-ketose-isomerase | D-Glucose <=> D-Fructose | cytosol | 5.3.1.5 | OJU49823.1 | -
rxn00547_c0: ATP:D-fructose 6-phosphotransferase | D-Fructose + ATP => ADP + H+ + D-fructose-6-phosphate | cytosol | 2.7.1.1, 2.7.1.4 | OJU52586.1 or OJU39207.1 | -
rxn00559_c0: D-mannose-6-phosphate aldose-ketose-isomerase | D-mannose-6-phosphate <=> D-fructose-6-phosphate | cytosol | 5.3.1.8 | OJU53927.1 | -
rxn00558_c0: D-glucose-6-phosphate aldose-ketose-isomerase | D-glucose-6-phosphate <=> D-fructose-6-phosphate | cytosol | 5.3.1.9 | OJU51254.1 | -
rxn08129_c0: Amylomaltase (maltohexaose) | Maltose + Maltohexaose <=> Maltoheptaose + D-Glucose | cytosol | 2.4.1.25 | OJU53854.1 | -
rxn08308_c0: CDP-diacylglycerol synthetase (n-C14:1) | 1,2-ditetradec-7-enoyl-sn-glycerol 3-phosphate + CTP => CDP-1,2-ditetradec-7-enoylglycerol + PPi + H+ | cytosol | 2.7.7.41 | OJU49320.1 | -
rxn09207_c0: Phosphatidylserine syntase (n-C14:1) | L-Serine + CDP-1,2-ditetradec-7-enoylglycerol => CMP + 2 H+ + phosphatidylserine ditetradec-7-enoyl | cytosol | 2.7.8.8 | OJU37823.1 | -
rxn09199_c0: Phosphatidylserine decarboxylase (n-C14:1) | phosphatidylserine ditetradec-7-enoyl + 2 H+ => CO2 + phosphatidylethanolamine ditetradec-7-enoyl | cytosol | 4.1.1.65 | OJU37822.1 | -
rxn09153_c0: Phospholipase A2 (phosphatidylethanolamine, n-C14:1) (periplasm) | phosphatidylethanolamine ditetradec-7-enoyl + H2O => 1-Acyl-sn-glycero-3-phosphoethanolamine tetradec-7-enoyl + H+ + tetradecenoate | cytosol | 3.1.1.4 | OJU53234.1 | -
rxn09132_c0: Phospholipase A1 (phosphatidylethanolamine, n-C14:1) (periplasm) | H2O + phosphatidylethanolamine ditetradec-7-enoyl => 2-Acyl-sn-glycero-3-phosphoethanolamine tetradec-7-enoyl + H+ + tetradecenoate | cytosol | 3.1.1.32 | OJU53234.1 | -
rxn05434_c0: 6-methyl-trans-oct-2-enoyl-ACP:NAD+ oxidoreductase (A-specific) | 6-methyl-trans-oct-2-enoyl-ACP + NADH + H+ => 6-methyl-octanoyl-ACP + NAD | cytosol | 1.3.1.0 | OJU35917.1 | -
rxn05386_c0: 5-methyl-3-hydroxy-hexanoyl-ACP hydro-lyase | 5-methyl-3-hydroxy-hexanoyl-ACP <=> 5-methyl-trans-hex-2-enoyl-ACP + H2O | cytosol | 4.2.1.0 | OJU56045.1 | -
rxn05439_c0: 5-methyl-trans-hex-2-enoyl-ACP:NAD+ oxidoreductase (A-specific) | NADH + H+ + 5-methyl-trans-hex-2-enoyl-ACP => 5-methyl-hexanoyl-ACP + NAD | cytosol | 1.3.1.0 | OJU35917.1 | -
rxn08669_c0: Glycerophosphodiester phosphodiesterase (Glycerophosphoglycerol) | Glycerophosphoglycerol + H2O => Glycerol-3-phosphate + Glycerol + H+ | cytosol | 3.1.4.46 | OJU55173.1 or OJU54338.1 or OJU54339.1 | -
rxn08668_c0: Glycerophosphodiester phosphodiesterase (Glycerophosphoserine) | Glycerophosphoserine + H2O <=> L-Serine + H+ + Glycerol-3-phosphate | cytosol | 3.1.4.46 | OJU55173.1 or OJU54338.1 or OJU54339.1 | -
rxn10228_c0: isotetradecanoyl-CDPdiacylglycerol-serine O-phosphatidyltransferase | CDP-1,2-diisotetradecanoylglycerol + L-Serine => Diisotetradecanoylphosphatidylserine + CMP + 2 H+ | cytosol | 2.7.8.8 | OJU37823.1 | -
rxn10234_c0: isotetradecanoyl-phosphatidylserine decarboxylase | 2 H+ + Diisotetradecanoylphosphatidylserine => Diisotetradecanoylphosphatidylethanolamine + CO2 | cytosol | 4.1.1.65 | OJU37822.1 | -
rxn09206_c0: Phosphatidylserine syntase (n-C14:0) | CDP-1,2-ditetradecanoylglycerol + L-Serine => phosphatidylserine ditetradecanoyl + CMP + 2 H+ | cytosol | 2.7.8.8 | OJU37823.1 | -
rxn09198_c0: Phosphatidylserine decarboxylase (n-C14:0) | 2 H+ + phosphatidylserine ditetradecanoyl => phosphatidylethanolamine ditetradecanoyl + CO2 | cytosol | 4.1.1.65 | OJU37822.1 | -
rxn09152_c0: Phospholipase A2 (phosphatidylethanolamine, n-C14:0) (periplasm) | H2O + phosphatidylethanolamine ditetradecanoyl <=> 1-Acyl-sn-glycero-3-phosphoethanolamine tetradecanoyl + H+ + Myristic acid | cytosol | 3.1.1.4 | OJU53234.1 | -
rxn09159_c0: Phospholipase A2 (phosphatidylglycerol, n-C14:0) (periplasm) | Phosphatidylglycerol ditetradecanoyl + H2O <=> Myristic acid + 1-Acyl-sn-glycero-3-phosphoglycerol tetradecanoyl + H+ | cytosol | 3.1.1.4 | OJU53234.1 | -
rxn09138_c0: Phospholipase A1 (phosphatidylglycerol, n-C14:0) (periplasm) | H2O + Phosphatidylglycerol ditetradecanoyl <=> 2-Acyl-sn-glycero-3-phosphoglycerol tetradecanoyl + H+ + Myristic acid | cytosol | 3.1.1.32 | OJU53234.1 | -
rxn09124_c0: Phospholipase A1 (phosphatidate, n-C14:0) (periplasm) | H2O + 1,2-ditetradecanoyl-sn-glycerol 3-phosphate <=> 2-tetradecanoyl-sn-glycerol 3-phosphate + H+ + Myristic acid | cytosol | 3.1.1.32 | OJU53234.1 | -
rxn09131_c0: Phospholipase A1 (phosphatidylethanolamine, n-C14:0) (periplasm) | H2O + phosphatidylethanolamine ditetradecanoyl <=> 2-Acyl-sn-glycero-3-phosphoethanolamine tetradecanoyl + H+ + Myristic acid | cytosol | 3.1.1.32 | OJU53234.1 | -
rxn09145_c0: Phospholipase A2 (phosphatidate, n-C14:0) (periplasm) | H2O + 1,2-ditetradecanoyl-sn-glycerol 3-phosphate <=> 2 H+ + Myristic acid + 1-tetradecanoyl-sn-glycerol 3-phosphate | cytosol | 3.1.1.4 | OJU53234.1 | -
rxn08084_c0: 1-tetradecanoyl-sn-glycerol 3-phosphate O-acyltransferase (n-C14:0) | 1-tetradecanoyl-sn-glycerol 3-phosphate + H+ + Myristoyl-ACP => 1,2-ditetradecanoyl-sn-glycerol 3-phosphate + ACP | cytosol | 2.3.1.51 | OJU52794.1 | -
rxn08307_c0: CDP-diacylglycerol synthetase (n-C14:0) | CTP + 1,2-ditetradecanoyl-sn-glycerol 3-phosphate => PPi + H+ + CDP-1,2-ditetradecanoylglycerol | cytosol | 2.7.7.41 | OJU49320.1 | -
rxn09209_c0: Phosphatidylserine syntase (n-C16:1) | CDP-1,2-dihexadec-9-enoylglycerol + L-Serine => phosphatidylserine dihexadec-9-enoyl + CMP + 2 H+ | cytosol | 2.7.8.8 | OJU37823.1 | -
rxn09201_c0: Phosphatidylserine decarboxylase (n-C16:1) | 2 H+ + phosphatidylserine dihexadec-9-enoyl => CO2 + phosphatidylethanolamine dihexadec-9enoyl | cytosol | 4.1.1.65 | OJU37822.1 | -
rxn09134_c0: Phospholipase A1 (phosphatidylethanolamine, n-C16:1) (periplasm) | phosphatidylethanolamine dihexadec-9enoyl + H2O <=> 2-Acyl-sn-glycero-3-phosphoethanolamine hexadec-9-enoyl + H+ + hexadecenoate | cytosol | 3.1.1.32 | OJU53234.1 | -
rxn09141_c0: Phospholipase A1 (phosphatidylglycerol, n-C16:1) (periplasm) | H2O + Phosphatidylglycerol dihexadec-9-enoyl <=> 2-Acyl-sn-glycero-3-phosphoglycerol hexadec-9-enoyl + H+ + hexadecenoate | cytosol | 3.1.1.32 | OJU53234.1 | -
rxn09155_c0: Phospholipase A2 (phosphatidylethanolamine, n-C16:1) (periplasm) | H2O + phosphatidylethanolamine dihexadec-9enoyl <=> 1-Acyl-sn-glycero-3-phosphoethanolamine hexadec-9-enoyl + H+ + hexadecenoate | cytosol | 3.1.1.4 | OJU53234.1 | -
rxn09450_c0: fatty-acid--CoA ligase (hexadecenoate), peroxisomal | ATP + CoA + hexadecenoate => Hexadecenoyl-CoA + PPi + AMP | cytosol | - | OJU55804.1 or OJU54748.1 or OJU48191.1 | -
rxn09162_c0: Phospholipase A2 (phosphatidylglycerol, n-C16:1) (periplasm) | H2O + Phosphatidylglycerol dihexadec-9-enoyl <=> 1-Acyl-sn-glycero-3-phosphoglycerol hexadec-9-enoyl + H+ + hexadecenoate | cytosol | 3.1.1.4 | OJU53234.1 | -
rxn09148_c0: Phospholipase A2 (phosphatidate, n-C16:1) (periplasm) | H2O + 1,2-dihexadec-9-enoyl-sn-glycerol 3-phosphate <=> 1-hexadec-9-enoyl-sn-glycerol 3-phosphate + H+ + hexadecenoate | cytosol | 3.1.1.4 | OJU53234.1 | -
rxn09127_c0: Phospholipase A1 (phosphatidate, n-C16:1) (periplasm) | H2O + 1,2-dihexadec-9-enoyl-sn-glycerol 3-phosphate <=> 2-hexadec-9-enoyl-sn-glycerol 3-phosphate + H+ + hexadecenoate | cytosol | 3.1.1.32 | OJU53234.1 | -
rxn10230_c0: anteisopentadecanoyl-CDPdiacylglycerol-serine O-phosphatidyltransferase | CDP-1,2-dianteisopentadecanoylglycerol + L-Serine => Dianteisopentadecanoylphosphatidylserine + CMP + 2 H+ | cytosol | 2.7.8.8 | OJU37823.1 | -
rxn10236_c0: anteisopentadecanoyl-phosphatidylserine decarboxylase | 2 H+ + Dianteisopentadecanoylphosphatidylserine => Dianteisopentadecanoylphosphatidylethanolamine + CO2 | cytosol | 4.1.1.65 | OJU37822.1 | -
rxn10227_c0: anteisoheptadecanoyl-CDPdiacylglycerol-serine O-phosphatidyltransferase | CDP-1,2-dianteisoheptadecanoylglycerol + L-Serine => Dianteisoheptadecanoylphosphatidylserine + CMP + 2 H+ | cytosol | 2.7.8.8 | OJU37823.1 | -
rxn10233_c0: anteisoheptadecanoyl-phosphatidylserine decarboxylase | 2 H+ + Dianteisoheptadecanoylphosphatidylserine => Dianteisoheptadecanoylphosphatidylethanolamine + CO2 | cytosol | 4.1.1.65 | OJU37822.1 | -
rxn09210_c0: Phosphatidylserine syntase (n-C18:0) | L-Serine + CDP-1,2-dioctadecanoylglycerol => CMP + 2 H+ + phosphatidylserine dioctadecanoyl | cytosol | 2.7.8.8 | OJU37823.1 | -
rxn09202_c0: Phosphatidylserine decarboxylase (n-C18:0) | phosphatidylserine dioctadecanoyl + 2 H+ => CO2 + phosphatidylethanolamine dioctadecanoyl | cytosol | 4.1.1.65 | OJU37822.1 | -
rxn09135_c0: Phospholipase A1 (phosphatidylethanolamine, n-C18:0) (periplasm) | phosphatidylethanolamine dioctadecanoyl + H2O <=> ocdca + 2-Acyl-sn-glycero-3-phosphoethanolamine (n-C18:0) + H+ | cytosol | 3.1.1.32 | OJU53234.1 | -
rxn09128_c0: Phospholipase A1 (phosphatidate, n-C18:0) (periplasm) | 1,2-dioctadecanoyl-sn-glycerol 3-phosphate + H2O <=> 2-octadecanoyl-sn-glycerol 3-phosphate + H+ + ocdca | cytosol | 3.1.1.32 | OJU53234.1 | -
rxn09163_c0: Phospholipase A2 (phosphatidylglycerol, n-C18:0) (periplasm) | Phosphatidylglycerol dioctadecanoyl + H2O <=> 1-Acyl-sn-glycero-3-phosphoglycerol octadecanoyl + H+ + ocdca | cytosol | 3.1.1.4 | OJU53234.1 | -
rxn09156_c0: Phospholipase A2 (phosphatidylethanolamine, n-C18:0) (periplasm) | H2O + phosphatidylethanolamine dioctadecanoyl <=> L-2-Lysophosphatidylethanolamine + 3 H+ + ocdca | cytosol | 3.1.1.4 | OJU53234.1 | -
rxn09142_c0: Phospholipase A1 (phosphatidylglycerol, n-C18:0) (periplasm) | H2O + Phosphatidylglycerol dioctadecanoyl <=> 2-Acyl-sn-glycero-3-phosphoglycerol octadecanoyl + H+ + ocdca | cytosol | 3.1.1.32 | OJU53234.1 | -
rxn09149_c0: Phospholipase A2 (phosphatidate, n-C18:0) (periplasm) | H2O + 1,2-dioctadecanoyl-sn-glycerol 3-phosphate <=> 1-octadecanoyl-sn-glycerol 3-phosphate + 2 H+ + ocdca | cytosol | 3.1.1.4 | OJU53234.1 | -
rxn09157_c0: Phospholipase A2 (phosphatidylethanolamine, n-C18:1) (periplasm) | phosphatidylethanolamine dioctadec-11-enoyl + H2O <=> H+ + L-2-Lysophosphatidylethanolamine + octadecenoate | cytosol | 3.1.1.4 | OJU53234.1 | -
rxn09143_c0: Phospholipase A1 (phosphatidylglycerol, n-C18:1) (periplasm) | Phosphatidylglycerol dioctadec-11-enoyl + H2O <=> octadecenoate + 2-Acyl-sn-glycero-3-phosphoglycerol octadec-11-enoyl + H+ | cytosol | 3.1.1.32 | OJU53234.1 | -
rxn09129_c0: Phospholipase A1 (phosphatidate, n-C18:1) (periplasm) | 1,2-dioctadec-11-enoyl-sn-glycerol 3-phosphate + H2O <=> 2-octadec-11-enoyl-sn-glycerol 3-phosphate + H+ + octadecenoate | cytosol | 3.1.1.32 | OJU53234.1 | -
rxn09164_c0: Phospholipase A2 (phosphatidylglycerol, n-C18:1) (periplasm) | H2O + Phosphatidylglycerol dioctadec-11-enoyl <=> 1-Acyl-sn-glycero-3-phosphoglycerol octadec-11-enoyl + H+ + octadecenoate | cytosol | 3.1.1.4 | OJU53234.1 | -
rxn09136_c0: Phospholipase A1 (phosphatidylethanolamine, n-C18:1) (periplasm) | H2O + phosphatidylethanolamine dioctadec-11-enoyl <=> 2-Acyl-sn-glycero-3-phosphoethanolamine octadec-11-enoyl + H+ + octadecenoate | cytosol | 3.1.1.32 | OJU53234.1 | -
rxn09150_c0: Phospholipase A2 (phosphatidate, n-C18:1) (periplasm) | H2O + 1,2-dioctadec-11-enoyl-sn-glycerol 3-phosphate <=> H+ + octadecenoate + 1-octadec-11-enoyl-sn-glycerol 3-phosphate | cytosol | 3.1.1.4 | OJU53234.1 | -
rxn09448_c0: fatty-acid--CoA ligase (octadecenoate) | ATP + CoA + octadecenoate => Octadecenoyl-CoA + PPi + AMP | cytosol | - | OJU55804.1 or OJU54748.1 or OJU48191.1 | -
rxn08089_c0: 1-octadec-7-enoyl-sn-glycerol 3-phosphate O-acyltransferase (n-C18:1) | Octadecenoyl-ACP + 1-octadec-11-enoyl-sn-glycerol 3-phosphate + H+ => ACP + 1,2-dioctadec-11-enoyl-sn-glycerol 3-phosphate | cytosol | 2.3.1.51 | OJU52794.1 | -
rxn08312_c0: CDP-diacylglycerol synthetase (n-C18:1) | CTP + 1,2-dioctadec-11-enoyl-sn-glycerol 3-phosphate => CDP-1,2-dioctadec-11-enoylglycerol + PPi + H+ | cytosol | 2.7.7.41 | OJU49320.1 | -
rxn09211_c0: Phosphatidylserine syntase (n-C18:1) | L-Serine + CDP-1,2-dioctadec-11-enoylglycerol => phosphatidylserine dioctadec-11-enoyl + CMP + 2 H+ | cytosol | 2.7.8.8 | OJU37823.1 | -
rxn09203_c0: Phosphatidylserine decarboxylase (n-C18:1) | 2 H+ + phosphatidylserine dioctadec-11-enoyl => CO2 + phosphatidylethanolamine dioctadec-11-enoyl | cytosol | 4.1.1.65 | OJU37822.1 | -
rxn09205_c0: Phosphatidylserine syntase (n-C12:0) | L-Serine + CDP-1,2-didodecanoylglycerol => CMP + 2 H+ + phosphatidylserine didodecanoyl | cytosol | 2.7.8.8 | OJU37823.1 | -
rxn09197_c0: Phosphatidylserine decarboxylase (n-C12:0) | phosphatidylserine didodecanoyl + 2 H+ => CO2 + phosphatidylethanolamine didodecanoyl | cytosol | 4.1.1.65 | OJU37822.1 | -
rxn10229_c0: isopentadecanoyl-CDPdiacylglycerol-serine O-phosphatidyltransferase | CDP-1,2-diisopentadecanoylglycerol + L-Serine => CMP + 2 H+ + Diisopentadecanoylphosphatidylserine | cytosol | 2.7.8.8 | OJU37823.1 | -
rxn10235_c0: isopentadecanoyl-phosphatidylserine decarboxylase | Diisopentadecanoylphosphatidylserine + 2 H+ => Diisopentadecanoylphosphatidylethanolamine + CO2 | cytosol | 4.1.1.65 | OJU37822.1 | -
rxn10226_c0: isoheptadecanoyl-CDPdiacylglycerol-serine O-phosphatidyltransferase | CDP-1,2-diisoheptadecanoylglycerol + L-Serine => Diisoheptadecanoylphosphatidylserine + CMP + 2 H+ | cytosol | 2.7.8.8 | OJU37823.1 | -
rxn10232_c0: isoheptadecanoyl-phosphatidylserine decarboxylase | 2 H+ + Diisoheptadecanoylphosphatidylserine => Diisoheptadecanoylphosphatidylethanolamine + CO2 | cytosol | 4.1.1.65 | OJU37822.1 | -
rxn09208_c0: Phosphatidylserine syntase (n-C16:0) | L-Serine + CDP-1,2-dihexadecanoylglycerol => CMP + 2 H+ + phosphatidylserine dihexadecanoyl | cytosol | 2.7.8.8 | OJU37823.1 | -
rxn09200_c0: Phosphatidylserine decarboxylase (n-C16:0) | phosphatidylserine dihexadecanoyl + 2 H+ => CO2 + phosphatidylethanolamine dihexadecanoyl | cytosol | 4.1.1.65 | OJU37822.1 | -
rxn08549_c0: glycerol-3-phosphate acyltransferase (C16:0) | Palmitoyl-ACP + 2 H+ + Glycerol-3-phosphate => ACP + 1-hexadecanoyl-sn-glycerol 3-phosphate | cytosol | 2.3.1.15 | OJU53772.1 | -
rxn09113_c0: Phosphatidylglycerol synthase (n-C18:0) | Glycerol-3-phosphate + CDP-1,2-dioctadecanoylglycerol => CMP + Phosphatidylglycerophosphate dioctadecanoyl | cytosol | 2.7.8.5 | - | -